G_Glycerolipid metabolism in an organism or community that the file does not name (part 2 of 2)
Subsystem of nies144 (asaldivar93/haematococcus_lacustris), a genome-scale metabolic model of an organism or community that the file does not name. It holds 230 reactions and 7 genes.

reaction | equation | compartment | EC | gene rule | PMID
ACPT1601819Z: betaine lipid synthase (3-amino-3-carboxypropyltransferase) (16:0/18:1(9Z)) | 1,2-Diacyl-sn-glycerol (1-hexadecanoyl,2-(9Z)-octadecenoyl, 16:0/18:1(9Z)) + S-Adenosyl-L-methionine -> 5-Methylthioadenosine + diacylglycerolhomoserine (16:0/18:1(9Z)) + H+ | cytoplasm | - | GFH11752.1 | -
TM1601819Z: betaine lipid synthase (trimethylase) (16:0/18:1(9Z)) | 3 S-Adenosyl-L-methionine + diacylglycerolhomoserine (16:0/18:1(9Z)) -> 3 S-Adenosyl-L-homocysteine + diacylglyceryl-N,N,N-trimethylhomoserine (16:0/18:1(9Z)) + 3 H+ | cytoplasm | - | GFH11752.1 | -
DGTSDS1601829Z12Z: oleate desaturase (16:0/18:2(9Z,12Z)) | diacylglyceryl-N,N,N-trimethylhomoserine (16:0/18:1(9Z)) + 2 Reduced ferredoxin + 2 H+ + O2 -> diacylglyceryl-N,N,N-trimethylhomoserine (16:0/18:2(9Z,12Z)) + 2 Oxidized ferredoxin + 2 H2O | cytoplasm | - | GFH14871.1 or GFH14871.1 | -
DGTSD5DS1601835Z9Z12Z: delta5 desaturase (16:0/18:3(5Z,9Z,12Z)) | diacylglyceryl-N,N,N-trimethylhomoserine (16:0/18:2(9Z,12Z)) + 2 Reduced ferredoxin + 2 H+ + O2 -> diacylglyceryl-N,N,N-trimethylhomoserine (16:0/18:3(5Z,9Z,12Z)) + 2 Oxidized ferredoxin + 2 H2O | cytoplasm | - | GFH14871.1 or GFH14871.1 | -
DGTSDS1601845Z9Z12Z15Z: linoleate desaturase (16:0/18:4(5Z,9Z,12Z,15Z)) | diacylglyceryl-N,N,N-trimethylhomoserine (16:0/18:3(5Z,9Z,12Z)) + 2 Reduced ferredoxin + 2 H+ + O2 -> diacylglyceryl-N,N,N-trimethylhomoserine (16:0/18:4(5Z,9Z,12Z,15Z)) + 2 Oxidized ferredoxin + 2 H2O | cytoplasm | - | GFH14871.1 or GFH14871.1 | -
ACPT18111Z18111Z: betaine lipid synthase (3-amino-3-carboxypropyltransferase) (18:1(11Z)/18:1(11Z)) | 1,2-Diacyl-sn-glycerol (1,2-di-(11Z)-octadecenoyl, 18:1(11Z)/18:1(11Z)) + S-Adenosyl-L-methionine -> 5-Methylthioadenosine + diacylglycerolhomoserine (18:1(11Z)/18:1(11Z)) + H+ | cytoplasm | - | GFH11752.1 | -
TM18111Z18111Z: betaine lipid synthase (trimethylase) (18:1(11Z)/18:1(11Z)) | 3 S-Adenosyl-L-methionine + diacylglycerolhomoserine (18:1(11Z)/18:1(11Z)) -> 3 S-Adenosyl-L-homocysteine + diacylglyceryl-N,N,N-trimethylhomoserine (18:1(11Z)/18:1(11Z)) + 3 H+ | cytoplasm | - | GFH11752.1 | -
ACPT18111Z1819Z: betaine lipid synthase (3-amino-3-carboxypropyltransferase) (18:1(11Z)/18:1(9Z)) | 1,2-Diacyl-sn-glycerol (1-(11Z)-octadecenoyl,2-(9Z)-octadecenoyl, 18:1(11Z)/18:1(9Z)) + S-Adenosyl-L-methionine -> 5-Methylthioadenosine + diacylglycerolhomoserine (18:1(11Z)/18:1(9Z)) + H+ | cytoplasm | - | GFH11752.1 | -
TM18111Z1819Z: betaine lipid synthase (trimethylase) (18:1(11Z)/18:1(9Z)) | 3 S-Adenosyl-L-methionine + diacylglycerolhomoserine (18:1(11Z)/18:1(9Z)) -> 3 S-Adenosyl-L-homocysteine + diacylglyceryl-N,N,N-trimethylhomoserine (18:1(11Z)/18:1(9Z)) + 3 H+ | cytoplasm | - | GFH11752.1 | -
DGTSDS18111Z1829Z12Z: oleate desaturase (18:1(11Z)/18:2(9Z,12Z)) (DGTS) | diacylglyceryl-N,N,N-trimethylhomoserine (18:1(11Z)/18:1(9Z)) + 2 Reduced ferredoxin + 2 H+ + O2 -> diacylglyceryl-N,N,N-trimethylhomoserine (18:1(11Z)/18:2(9Z,12Z)) + 2 Oxidized ferredoxin + 2 H2O | cytoplasm | - | GFH14871.1 or GFH14871.1 | -
DGTSD5DS18111Z1835Z9Z12Z: delta5 desaturase (18:1(11Z)/18:3(5Z,9Z,12Z)) (DGTS) | diacylglyceryl-N,N,N-trimethylhomoserine (18:1(11Z)/18:2(9Z,12Z)) + 2 Reduced ferredoxin + 2 H+ + O2 -> diacylglyceryl-N,N,N-trimethylhomoserine (18:1(11Z)/18:3(5Z,9Z,12Z)) + 2 Oxidized ferredoxin + 2 H2O | cytoplasm | - | GFH14871.1 or GFH14871.1 | -
DGTSDS18111Z1845Z9Z12Z15Z: linoleate desaturase (18:1(11Z)/18:4(5Z,9Z,12Z,15Z)) (DGTS) | diacylglyceryl-N,N,N-trimethylhomoserine (18:1(11Z)/18:3(5Z,9Z,12Z)) + 2 Reduced ferredoxin + 2 H+ + O2 -> diacylglyceryl-N,N,N-trimethylhomoserine (18:1(11Z)/18:4(5Z,9Z,12Z,15Z)) + 2 Oxidized ferredoxin + 2 H2O | cytoplasm | - | GFH14871.1 or GFH14871.1 | -
ACPT1819Z18111Z: betaine lipid synthase (3-amino-3-carboxypropyltransferase) (18:1(9Z)/18:1(11Z)) | 1,2-Diacyl-sn-glycerol (1-(9Z)-octadecenoyl,2-(11Z)-octadecenoyl, 18:1(9Z)/18:1(11Z)) + S-Adenosyl-L-methionine -> 5-Methylthioadenosine + diacylglycerolhomoserine (18:1(9Z)/18:1(11Z)) + H+ | cytoplasm | - | GFH11752.1 | -
TM1819Z18111Z: betaine lipid synthase (trimethylase) (18:1(9Z)/18:1(11Z)) | 3 S-Adenosyl-L-methionine + diacylglycerolhomoserine (18:1(9Z)/18:1(11Z)) -> 3 S-Adenosyl-L-homocysteine + diacylglyceryl-N,N,N-trimethylhomoserine (18:1(9Z)/18:1(11Z)) + 3 H+ | cytoplasm | - | GFH11752.1 | -
DGTSDS1829Z12Z18111Z: oleate desaturase (18:2(9Z,12Z)/18:1(11Z)) | diacylglyceryl-N,N,N-trimethylhomoserine (18:1(9Z)/18:1(11Z)) + 2 Reduced ferredoxin + 2 H+ + O2 -> diacylglyceryl-N,N,N-trimethylhomoserine (18:2(9Z,12Z)/18:1(11Z)) + 2 Oxidized ferredoxin + 2 H2O | cytoplasm | - | GFH14871.1 or GFH14871.1 | -
DGTSDS1839Z12Z15Z18111Z: linoleate desaturase (18:3(9Z,12Z,15Z)/18:1(11Z)) | diacylglyceryl-N,N,N-trimethylhomoserine (18:2(9Z,12Z)/18:1(11Z)) + 2 Reduced ferredoxin + 2 H+ + O2 -> diacylglyceryl-N,N,N-trimethylhomoserine (18:3(9Z,12Z,15Z)/18:1(11Z)) + 2 Oxidized ferredoxin + 2 H2O | cytoplasm | - | GFH14871.1 or GFH14871.1 | -
ACPT1819Z1819Z: betaine lipid synthase (3-amino-3-carboxypropyltransferase) (18:1(9Z)/18:1(9Z)) | 1,2-Diacyl-sn-glycerol (1,2-di-(9Z)-octadecenoyl, 18:1(9Z)/18:1(9Z)) + S-Adenosyl-L-methionine -> 5-Methylthioadenosine + diacylglycerolhomoserine (18:1(9Z)/18:1(9Z)) + H+ | cytoplasm | - | GFH11752.1 | -
TM1819Z1819Z: betaine lipid synthase (trimethylase) (18:1(9Z)/18:1(9Z)) | 3 S-Adenosyl-L-methionine + diacylglycerolhomoserine (18:1(9Z)/18:1(9Z)) -> 3 S-Adenosyl-L-homocysteine + diacylglyceryl-N,N,N-trimethylhomoserine (18:1(9Z)/18:1(9Z)) + 3 H+ | cytoplasm | - | GFH11752.1 | -
DGTSDS1819Z1829Z12Z: oleate desaturase (18:1(9Z)/18:2(9Z,12Z)) (DGTS) | diacylglyceryl-N,N,N-trimethylhomoserine (18:1(9Z)/18:1(9Z)) + 2 Reduced ferredoxin + 2 H+ + O2 -> diacylglyceryl-N,N,N-trimethylhomoserine (18:1(9Z)/18:2(9Z,12Z)) + 2 Oxidized ferredoxin + 2 H2O | cytoplasm | - | GFH14871.1 or GFH14871.1 | -
DGTSD5DS1819Z1835Z9Z12Z: delta5 desaturase (18:1(9Z)/18:3(5Z,9Z,12Z)) (DGTS) | diacylglyceryl-N,N,N-trimethylhomoserine (18:1(9Z)/18:2(9Z,12Z)) + 2 Reduced ferredoxin + 2 H+ + O2 -> diacylglyceryl-N,N,N-trimethylhomoserine (18:1(9Z)/18:3(5Z,9Z,12Z)) + 2 Oxidized ferredoxin + 2 H2O | cytoplasm | - | GFH14871.1 or GFH14871.1 | -
DGTSDS1819Z1845Z9Z12Z15Z: linoleate desaturase (18:1(9Z)/18:4(5Z,9Z,12Z,15Z)) (DGTS) | diacylglyceryl-N,N,N-trimethylhomoserine (18:1(9Z)/18:3(5Z,9Z,12Z)) + 2 Reduced ferredoxin + 2 H+ + O2 -> diacylglyceryl-N,N,N-trimethylhomoserine (18:1(9Z)/18:4(5Z,9Z,12Z,15Z)) + 2 Oxidized ferredoxin + 2 H2O | cytoplasm | - | GFH14871.1 or GFH14871.1 | -
DGTSDS1829Z12Z1845Z9Z12Z15Z1: linoleate desaturase (18:2(9Z,12Z)/18:4(5Z,9Z,12Z,15Z)) | diacylglyceryl-N,N,N-trimethylhomoserine (18:1(9Z)/18:4(5Z,9Z,12Z,15Z)) + 2 Reduced ferredoxin + 2 H+ + O2 -> diacylglyceryl-N,N,N-trimethylhomoserine (18:2(9Z,12Z)/18:4(5Z,9Z,12Z,15Z)) + 2 Oxidized ferredoxin + 2 H2O | cytoplasm | - | GFH14871.1 or GFH14871.1 | -
DGTSDS1839Z12Z15Z1845Z9Z12Z15Z1: linoleate desaturase (18:3(9Z,12Z,15Z)/18:4(5Z,9Z,12Z,15Z)) | diacylglyceryl-N,N,N-trimethylhomoserine (18:2(9Z,12Z)/18:4(5Z,9Z,12Z,15Z)) + 2 Reduced ferredoxin + 2 H+ + O2 -> diacylglyceryl-N,N,N-trimethylhomoserine (18:3(9Z,12Z,15Z)/18:4(5Z,9Z,12Z,15Z)) + 2 Oxidized ferredoxin + 2 H2O | cytoplasm | - | GFH14871.1 or GFH14871.1 | -
DGTSDS1829Z12Z1835Z9Z12Z: oleate desaturase (18:2(9Z,12Z)/18:3(5Z,9Z,12Z)) (DGTS) | diacylglyceryl-N,N,N-trimethylhomoserine (18:1(9Z)/18:3(5Z,9Z,12Z)) + 2 Reduced ferredoxin + 2 H+ + O2 -> diacylglyceryl-N,N,N-trimethylhomoserine (18:2(9Z,12Z)/18:3(5Z,9Z,12Z)) + 2 Oxidized ferredoxin + 2 H2O | cytoplasm | - | GFH14871.1 or GFH14871.1 | -
DGTSDS1829Z12Z1845Z9Z12Z15Z2: oleate desaturase (18:2(9Z,12Z)/18:4(5Z,9Z,12Z,15Z)) | diacylglyceryl-N,N,N-trimethylhomoserine (18:2(9Z,12Z)/18:3(5Z,9Z,12Z)) + 2 Reduced ferredoxin + 2 H+ + O2 -> diacylglyceryl-N,N,N-trimethylhomoserine (18:2(9Z,12Z)/18:4(5Z,9Z,12Z,15Z)) + 2 Oxidized ferredoxin + 2 H2O | cytoplasm | - | GFH14871.1 or GFH14871.1 | -
DGTSDS1839Z12Z15Z1835Z9Z12Z: linoleate desaturase (18:3(9Z,12Z,15Z)/18:3(5Z,9Z,12Z)) | diacylglyceryl-N,N,N-trimethylhomoserine (18:2(9Z,12Z)/18:3(5Z,9Z,12Z)) + 2 Reduced ferredoxin + 2 H+ + O2 -> diacylglyceryl-N,N,N-trimethylhomoserine (18:3(9Z,12Z,15Z)/18:3(5Z,9Z,12Z)) + 2 Oxidized ferredoxin + 2 H2O | cytoplasm | - | GFH14871.1 or GFH14871.1 | -
DGTSDS1839Z12Z15Z1845Z9Z12Z15Z2: linoleate desaturase (18:3(9Z,12Z,15Z)/18:4(5Z,9Z,12Z,15Z)) | diacylglyceryl-N,N,N-trimethylhomoserine (18:3(9Z,12Z,15Z)/18:3(5Z,9Z,12Z)) + 2 Reduced ferredoxin + 2 H+ + O2 -> diacylglyceryl-N,N,N-trimethylhomoserine (18:3(9Z,12Z,15Z)/18:4(5Z,9Z,12Z,15Z)) + 2 Oxidized ferredoxin + 2 H2O | cytoplasm | - | GFH14871.1 or GFH14871.1 | -
DGTSDS1829Z12Z1829Z12Z2: oleate desaturase (18:2(9Z,12Z)/18:2(9Z,12Z)) | diacylglyceryl-N,N,N-trimethylhomoserine (18:1(9Z)/18:2(9Z,12Z)) + 2 Reduced ferredoxin + 2 H+ + O2 -> diacylglyceryl-N,N,N-trimethylhomoserine (18:2(9Z,12Z)/18:2(9Z,12Z)) + 2 Oxidized ferredoxin + 2 H2O | cytoplasm | - | GFH14871.1 or GFH14871.1 | -
DGTSD5DS1829Z12Z1835Z9Z12Z: delta5 desaturase (18:2(9Z,12Z)/18:3(5Z,9Z,12Z)) | diacylglyceryl-N,N,N-trimethylhomoserine (18:2(9Z,12Z)/18:2(9Z,12Z)) + 2 Reduced ferredoxin + 2 H+ + O2 -> diacylglyceryl-N,N,N-trimethylhomoserine (18:2(9Z,12Z)/18:3(5Z,9Z,12Z)) + 2 Oxidized ferredoxin + 2 H2O | cytoplasm | - | GFH14871.1 or GFH14871.1 | -
DGTSDS1829Z12Z1819Z: oleate desaturase (18:2(9Z,12Z)/18:1(9Z)) | diacylglyceryl-N,N,N-trimethylhomoserine (18:1(9Z)/18:1(9Z)) + 2 Reduced ferredoxin + 2 H+ + O2 -> diacylglyceryl-N,N,N-trimethylhomoserine (18:2(9Z,12Z)/18:1(9Z)) + 2 Oxidized ferredoxin + 2 H2O | cytoplasm | - | GFH14871.1 or GFH14871.1 | -
DGTSDS1829Z12Z1829Z12Z1: oleate desaturase (18:2(9Z,12Z)/18:2(9Z,12Z)) | diacylglyceryl-N,N,N-trimethylhomoserine (18:2(9Z,12Z)/18:1(9Z)) + 2 Reduced ferredoxin + 2 H+ + O2 -> diacylglyceryl-N,N,N-trimethylhomoserine (18:2(9Z,12Z)/18:2(9Z,12Z)) + 2 Oxidized ferredoxin + 2 H2O | cytoplasm | - | GFH14871.1 or GFH14871.1 | -
DGTSDS1839Z12Z15Z1819Z: linoleate desaturase (18:3(9Z,12Z,15Z)/18:1(9Z)) | diacylglyceryl-N,N,N-trimethylhomoserine (18:2(9Z,12Z)/18:1(9Z)) + 2 Reduced ferredoxin + 2 H+ + O2 -> diacylglyceryl-N,N,N-trimethylhomoserine (18:3(9Z,12Z,15Z)/18:1(9Z)) + 2 Oxidized ferredoxin + 2 H2O | cytoplasm | - | GFH14871.1 or GFH14871.1 | -
DAGK16018111Z: diacylglycerol kinase (16:0/18:1(11Z)) | 1,2-Diacyl-sn-glycerol (1-hexadecanoyl,2-(11Z)-octadecenoyl, 16:0/18:1(11Z)) + ATP -> ADP + H+ + 1-hexadecanoyl,2-(11Z)-octadecenoyl-sn-glycerol 3-phosphate | cytoplasm | - | GFH18789.1 | -
PAPA16018111Z: phosphatidate phosphatase (16:0/18:1(11Z)) | H2O + 1-hexadecanoyl,2-(11Z)-octadecenoyl-sn-glycerol 3-phosphate -> 1,2-Diacyl-sn-glycerol (1-hexadecanoyl,2-(11Z)-octadecenoyl, 16:0/18:1(11Z)) + Phosphate | cytoplasm | - | - | -
PLDAGAT16018111Z1601: phospholipid: diacylglycerol acyltransferase (16:0) | 1,2-Diacyl-sn-glycerol (1-hexadecanoyl,2-(11Z)-octadecenoyl, 16:0/18:1(11Z)) + 1-(11Z)-octadecenoyl,2-hexadecanoyl-sn-glycerol 3-phosphate -> 1-octadec-11-enoyl-sn-glycerol 3-phosphate + Triacylglycerol (16:0/18:1(11Z)/16:0) | cytoplasm | - | - | -
PLDAGAT16018111Z1602: phospholipid: diacylglycerol acyltransferase (16:0) | 1,2-Diacyl-sn-glycerol (1-hexadecanoyl,2-(11Z)-octadecenoyl, 16:0/18:1(11Z)) + 1-(9Z)-octadecenoyl,2-hexadecanoyl-sn-glycerol 3-phosphate -> 1-octadec-9-enoyl-sn-glycerol 3-phosphate + Triacylglycerol (16:0/18:1(11Z)/16:0) | cytoplasm | - | - | -
PLDAGAT16018111Z18111Z1: phospholipid: diacylglycerol acyltransferase (18:1(11Z)) | 1,2-Diacyl-sn-glycerol (1-hexadecanoyl,2-(11Z)-octadecenoyl, 16:0/18:1(11Z)) + 1-hexadecanoyl,2-(11Z)-octadecenoyl-sn-glycerol 3-phosphate -> 1-hexadecanoyl-sn-glycerol 3-phosphate + Triacylglycerol (16:0/18:1(11Z)/18:1(11Z)) | cytoplasm | - | - | -
PLDAGAT16018111Z18111Z2: phospholipid: diacylglycerol acyltransferase (18:1(11Z)) | 1,2-Diacyl-sn-glycerol (1-hexadecanoyl,2-(11Z)-octadecenoyl, 16:0/18:1(11Z)) + 1-(11Z)-octadecenoyl,2-(11Z)-octadecenoyl-sn-glycerol 3-phosphate -> 1-octadec-11-enoyl-sn-glycerol 3-phosphate + Triacylglycerol (16:0/18:1(11Z)/18:1(11Z)) | cytoplasm | - | - | -
PLDAGAT16018111Z18111Z3: phospholipid: diacylglycerol acyltransferase (18:1(11Z)) | 1,2-Diacyl-sn-glycerol (1-hexadecanoyl,2-(11Z)-octadecenoyl, 16:0/18:1(11Z)) + 1-(9Z)-octadecenoyl,2-(11Z)-octadecenoyl-sn-glycerol 3-phosphate -> 1-octadec-9-enoyl-sn-glycerol 3-phosphate + Triacylglycerol (16:0/18:1(11Z)/18:1(11Z)) | cytoplasm | - | - | -
PLDAGAT16018111Z1819Z1: phospholipid: diacylglycerol acyltransferase (18:1(9Z)) | 1,2-Diacyl-sn-glycerol (1-hexadecanoyl,2-(11Z)-octadecenoyl, 16:0/18:1(11Z)) + 1-hexadecanoyl,2-(9Z)-octadecenoyl-sn-glycerol 3-phosphate -> 1-hexadecanoyl-sn-glycerol 3-phosphate + Triacylglycerol (16:0/18:1(11Z)/18:1(9Z)) | cytoplasm | - | - | -
PLDAGAT16018111Z1819Z2: phospholipid: diacylglycerol acyltransferase (18:1(9Z)) | 1,2-Diacyl-sn-glycerol (1-hexadecanoyl,2-(11Z)-octadecenoyl, 16:0/18:1(11Z)) + 1-octadecanoyl,2-(9Z)-octadecenoyl-sn-glycerol 3-phosphate -> 1-octadecanoyl-sn-glycerol 3-phosphate + Triacylglycerol (16:0/18:1(11Z)/18:1(9Z)) | cytoplasm | - | - | -
PLDAGAT16018111Z1819Z3: phospholipid: diacylglycerol acyltransferase (18:1(9Z)) | 1,2-Diacyl-sn-glycerol (1-hexadecanoyl,2-(11Z)-octadecenoyl, 16:0/18:1(11Z)) + 1-(11Z)-octadecenoyl,2-(9Z)-octadecenoyl-sn-glycerol 3-phosphate -> 1-octadec-11-enoyl-sn-glycerol 3-phosphate + Triacylglycerol (16:0/18:1(11Z)/18:1(9Z)) | cytoplasm | - | - | -
PLDAGAT16018111Z1819Z4: phospholipid: diacylglycerol acyltransferase (18:1(9Z)) | 1,2-Diacyl-sn-glycerol (1-hexadecanoyl,2-(11Z)-octadecenoyl, 16:0/18:1(11Z)) + 1,2-di-(9Z)-octadecenoyl-sn-glycerol 3-phosphate -> 1-octadec-9-enoyl-sn-glycerol 3-phosphate + Triacylglycerol (16:0/18:1(11Z)/18:1(9Z)) | cytoplasm | - | - | -
PLDAGAT1601819Z18111Z1: phospholipid: diacylglycerol acyltransferase (18:1(11Z)) | 1,2-Diacyl-sn-glycerol (1-hexadecanoyl,2-(9Z)-octadecenoyl, 16:0/18:1(9Z)) + 1-hexadecanoyl,2-(11Z)-octadecenoyl-sn-glycerol 3-phosphate -> 1-hexadecanoyl-sn-glycerol 3-phosphate + Triacylglycerol (16:0/18:1(9Z)/18:1(11Z)) | cytoplasm | - | - | -
PLDAGAT1801819Z18111Z1: phospholipid: diacylglycerol acyltransferase (18:1(11Z)) | 1,2-Diacyl-sn-glycerol (1-octadecanoyl,2-(9Z)-octadecenoyl, 18:0/18:1(9Z)) + 1-hexadecanoyl,2-(11Z)-octadecenoyl-sn-glycerol 3-phosphate -> 1-hexadecanoyl-sn-glycerol 3-phosphate + Triacylglycerol (18:0/18:1(9Z)/18:1(11Z)) | cytoplasm | - | - | -
PLDAGAT18111Z18111Z18111Z1: phospholipid: diacylglycerol acyltransferase (18:1(11Z)) | 1,2-Diacyl-sn-glycerol (1,2-di-(11Z)-octadecenoyl, 18:1(11Z)/18:1(11Z)) + 1-hexadecanoyl,2-(11Z)-octadecenoyl-sn-glycerol 3-phosphate -> 1-hexadecanoyl-sn-glycerol 3-phosphate + Triacylglycerol (18:1(11Z)/18:1(11Z)/18:1(11Z)) | cytoplasm | - | - | -
PLDAGAT18111Z1819Z18111Z1: phospholipid: diacylglycerol acyltransferase (18:1(11Z)) | 1,2-Diacyl-sn-glycerol (1-(11Z)-octadecenoyl,2-(9Z)-octadecenoyl, 18:1(11Z)/18:1(9Z)) + 1-hexadecanoyl,2-(11Z)-octadecenoyl-sn-glycerol 3-phosphate -> 1-hexadecanoyl-sn-glycerol 3-phosphate + Triacylglycerol (18:1(11Z)/18:1(9Z)/18:1(11Z)) | cytoplasm | - | - | -
PLDAGAT1819Z18111Z18111Z1: phospholipid: diacylglycerol acyltransferase (18:1(11Z)) | 1,2-Diacyl-sn-glycerol (1-(9Z)-octadecenoyl,2-(11Z)-octadecenoyl, 18:1(9Z)/18:1(11Z)) + 1-hexadecanoyl,2-(11Z)-octadecenoyl-sn-glycerol 3-phosphate -> 1-hexadecanoyl-sn-glycerol 3-phosphate + Triacylglycerol (18:1(9Z)/18:1(11Z)/18:1(11Z)) | cytoplasm | - | - | -
PLDAGAT1819Z1819Z18111Z1: phospholipid: diacylglycerol acyltransferase (18:1(11Z)) | 1,2-Diacyl-sn-glycerol (1,2-di-(9Z)-octadecenoyl, 18:1(9Z)/18:1(9Z)) + 1-hexadecanoyl,2-(11Z)-octadecenoyl-sn-glycerol 3-phosphate -> 1-hexadecanoyl-sn-glycerol 3-phosphate + Triacylglycerol (18:1(9Z)/18:1(9Z)/18:1(11Z)) | cytoplasm | - | - | -
DAGK1601819Z: diacylglycerol kinase (16:0/18:1(9Z)) | 1,2-Diacyl-sn-glycerol (1-hexadecanoyl,2-(9Z)-octadecenoyl, 16:0/18:1(9Z)) + ATP -> ADP + H+ + 1-hexadecanoyl,2-(9Z)-octadecenoyl-sn-glycerol 3-phosphate | cytoplasm | - | GFH18789.1 | -
PAPA1601819Z: phosphatidate phosphatase (16:0/18:1(9Z)) | H2O + 1-hexadecanoyl,2-(9Z)-octadecenoyl-sn-glycerol 3-phosphate -> 1,2-Diacyl-sn-glycerol (1-hexadecanoyl,2-(9Z)-octadecenoyl, 16:0/18:1(9Z)) + Phosphate | cytoplasm | - | - | -
PLDAGAT1601819Z1601: phospholipid: diacylglycerol acyltransferase (16:0) | 1,2-Diacyl-sn-glycerol (1-hexadecanoyl,2-(9Z)-octadecenoyl, 16:0/18:1(9Z)) + 1-(11Z)-octadecenoyl,2-hexadecanoyl-sn-glycerol 3-phosphate -> 1-octadec-11-enoyl-sn-glycerol 3-phosphate + Triacylglycerol (16:0/18:1(9Z)/16:0) | cytoplasm | - | - | -
PLDAGAT1601819Z1602: phospholipid: diacylglycerol acyltransferase (16:0) | 1,2-Diacyl-sn-glycerol (1-hexadecanoyl,2-(9Z)-octadecenoyl, 16:0/18:1(9Z)) + 1-(9Z)-octadecenoyl,2-hexadecanoyl-sn-glycerol 3-phosphate -> 1-octadec-9-enoyl-sn-glycerol 3-phosphate + Triacylglycerol (16:0/18:1(9Z)/16:0) | cytoplasm | - | - | -
PLDAGAT1601819Z18111Z2: phospholipid: diacylglycerol acyltransferase (18:1(11Z)) | 1,2-Diacyl-sn-glycerol (1-hexadecanoyl,2-(9Z)-octadecenoyl, 16:0/18:1(9Z)) + 1-(11Z)-octadecenoyl,2-(11Z)-octadecenoyl-sn-glycerol 3-phosphate -> 1-octadec-11-enoyl-sn-glycerol 3-phosphate + Triacylglycerol (16:0/18:1(9Z)/18:1(11Z)) | cytoplasm | - | - | -
PLDAGAT1601819Z18111Z3: phospholipid: diacylglycerol acyltransferase (18:1(11Z)) | 1,2-Diacyl-sn-glycerol (1-hexadecanoyl,2-(9Z)-octadecenoyl, 16:0/18:1(9Z)) + 1-(9Z)-octadecenoyl,2-(11Z)-octadecenoyl-sn-glycerol 3-phosphate -> 1-octadec-9-enoyl-sn-glycerol 3-phosphate + Triacylglycerol (16:0/18:1(9Z)/18:1(11Z)) | cytoplasm | - | - | -
PLDAGAT1601819Z1819Z1: phospholipid: diacylglycerol acyltransferase (18:1(9Z)) | 1,2-Diacyl-sn-glycerol (1-hexadecanoyl,2-(9Z)-octadecenoyl, 16:0/18:1(9Z)) + 1-hexadecanoyl,2-(9Z)-octadecenoyl-sn-glycerol 3-phosphate -> 1-hexadecanoyl-sn-glycerol 3-phosphate + Triacylglycerol (16:0/18:1(9Z)/18:1(9Z)) | cytoplasm | - | - | -
PLDAGAT1601819Z1819Z2: phospholipid: diacylglycerol acyltransferase (18:1(9Z)) | 1,2-Diacyl-sn-glycerol (1-hexadecanoyl,2-(9Z)-octadecenoyl, 16:0/18:1(9Z)) + 1-octadecanoyl,2-(9Z)-octadecenoyl-sn-glycerol 3-phosphate -> 1-octadecanoyl-sn-glycerol 3-phosphate + Triacylglycerol (16:0/18:1(9Z)/18:1(9Z)) | cytoplasm | - | - | -
PLDAGAT1601819Z1819Z3: phospholipid: diacylglycerol acyltransferase (18:1(9Z)) | 1,2-Diacyl-sn-glycerol (1-hexadecanoyl,2-(9Z)-octadecenoyl, 16:0/18:1(9Z)) + 1-(11Z)-octadecenoyl,2-(9Z)-octadecenoyl-sn-glycerol 3-phosphate -> 1-octadec-11-enoyl-sn-glycerol 3-phosphate + Triacylglycerol (16:0/18:1(9Z)/18:1(9Z)) | cytoplasm | - | - | -
PLDAGAT1601819Z1819Z4: phospholipid: diacylglycerol acyltransferase (18:1(9Z)) | 1,2-Diacyl-sn-glycerol (1-hexadecanoyl,2-(9Z)-octadecenoyl, 16:0/18:1(9Z)) + 1,2-di-(9Z)-octadecenoyl-sn-glycerol 3-phosphate -> 1-octadec-9-enoyl-sn-glycerol 3-phosphate + Triacylglycerol (16:0/18:1(9Z)/18:1(9Z)) | cytoplasm | - | - | -
PLDAGAT1801819Z1819Z1: phospholipid: diacylglycerol acyltransferase (18:1(9Z)) | 1,2-Diacyl-sn-glycerol (1-octadecanoyl,2-(9Z)-octadecenoyl, 18:0/18:1(9Z)) + 1-hexadecanoyl,2-(9Z)-octadecenoyl-sn-glycerol 3-phosphate -> 1-hexadecanoyl-sn-glycerol 3-phosphate + Triacylglycerol (18:0/18:1(9Z)/18:1(9Z)) | cytoplasm | - | - | -
PLDAGAT18111Z18111Z1819Z1: phospholipid: diacylglycerol acyltransferase (18:1(9Z)) | 1,2-Diacyl-sn-glycerol (1,2-di-(11Z)-octadecenoyl, 18:1(11Z)/18:1(11Z)) + 1-hexadecanoyl,2-(9Z)-octadecenoyl-sn-glycerol 3-phosphate -> 1-hexadecanoyl-sn-glycerol 3-phosphate + Triacylglycerol (18:1(11Z)/18:1(11Z)/18:1(9Z)) | cytoplasm | - | - | -
PLDAGAT18111Z1819Z1819Z1: phospholipid: diacylglycerol acyltransferase (18:1(9Z)) | 1,2-Diacyl-sn-glycerol (1-(11Z)-octadecenoyl,2-(9Z)-octadecenoyl, 18:1(11Z)/18:1(9Z)) + 1-hexadecanoyl,2-(9Z)-octadecenoyl-sn-glycerol 3-phosphate -> 1-hexadecanoyl-sn-glycerol 3-phosphate + Triacylglycerol (18:1(11Z)/18:1(9Z)/18:1(9Z)) | cytoplasm | - | - | -
PLDAGAT1819Z18111Z1819Z1: phospholipid: diacylglycerol acyltransferase (18:1(9Z)) | 1,2-Diacyl-sn-glycerol (1-(9Z)-octadecenoyl,2-(11Z)-octadecenoyl, 18:1(9Z)/18:1(11Z)) + 1-hexadecanoyl,2-(9Z)-octadecenoyl-sn-glycerol 3-phosphate -> 1-hexadecanoyl-sn-glycerol 3-phosphate + Triacylglycerol (18:1(9Z)/18:1(11Z)/18:1(9Z)) | cytoplasm | - | - | -
PLDAGAT1819Z1819Z1819Z1: phospholipid: diacylglycerol acyltransferase (18:1(9Z)) | 1,2-Diacyl-sn-glycerol (1,2-di-(9Z)-octadecenoyl, 18:1(9Z)/18:1(9Z)) + 1-hexadecanoyl,2-(9Z)-octadecenoyl-sn-glycerol 3-phosphate -> 1-hexadecanoyl-sn-glycerol 3-phosphate + Triacylglycerol (18:1(9Z)/18:1(9Z)/18:1(9Z)) | cytoplasm | - | - | -
DAGK1801819Z: diacylglycerol kinase (18:0/18:1(9Z)) | 1,2-Diacyl-sn-glycerol (1-octadecanoyl,2-(9Z)-octadecenoyl, 18:0/18:1(9Z)) + ATP -> ADP + H+ + 1-octadecanoyl,2-(9Z)-octadecenoyl-sn-glycerol 3-phosphate | cytoplasm | - | GFH18789.1 | -
PAPA1801819Z: phosphatidate phosphatase (18:0/18:1(9Z)) | H2O + 1-octadecanoyl,2-(9Z)-octadecenoyl-sn-glycerol 3-phosphate -> 1,2-Diacyl-sn-glycerol (1-octadecanoyl,2-(9Z)-octadecenoyl, 18:0/18:1(9Z)) + Phosphate | cytoplasm | - | - | -
PLDAGAT1801819Z1601: phospholipid: diacylglycerol acyltransferase (16:0) | 1,2-Diacyl-sn-glycerol (1-octadecanoyl,2-(9Z)-octadecenoyl, 18:0/18:1(9Z)) + 1-(11Z)-octadecenoyl,2-hexadecanoyl-sn-glycerol 3-phosphate -> 1-octadec-11-enoyl-sn-glycerol 3-phosphate + Triacylglycerol (18:0/18:1(9Z)/16:0) | cytoplasm | - | - | -
PLDAGAT1801819Z1602: phospholipid: diacylglycerol acyltransferase (16:0) | 1,2-Diacyl-sn-glycerol (1-octadecanoyl,2-(9Z)-octadecenoyl, 18:0/18:1(9Z)) + 1-(9Z)-octadecenoyl,2-hexadecanoyl-sn-glycerol 3-phosphate -> 1-octadec-9-enoyl-sn-glycerol 3-phosphate + Triacylglycerol (18:0/18:1(9Z)/16:0) | cytoplasm | - | - | -
PLDAGAT1801819Z18111Z2: phospholipid: diacylglycerol acyltransferase (18:1(11Z)) | 1,2-Diacyl-sn-glycerol (1-octadecanoyl,2-(9Z)-octadecenoyl, 18:0/18:1(9Z)) + 1-(11Z)-octadecenoyl,2-(11Z)-octadecenoyl-sn-glycerol 3-phosphate -> 1-octadec-11-enoyl-sn-glycerol 3-phosphate + Triacylglycerol (18:0/18:1(9Z)/18:1(11Z)) | cytoplasm | - | - | -
PLDAGAT1801819Z18111Z3: phospholipid: diacylglycerol acyltransferase (18:1(11Z)) | 1,2-Diacyl-sn-glycerol (1-octadecanoyl,2-(9Z)-octadecenoyl, 18:0/18:1(9Z)) + 1-(9Z)-octadecenoyl,2-(11Z)-octadecenoyl-sn-glycerol 3-phosphate -> 1-octadec-9-enoyl-sn-glycerol 3-phosphate + Triacylglycerol (18:0/18:1(9Z)/18:1(11Z)) | cytoplasm | - | - | -
PLDAGAT1801819Z1819Z2: phospholipid: diacylglycerol acyltransferase (18:1(9Z)) | 1,2-Diacyl-sn-glycerol (1-octadecanoyl,2-(9Z)-octadecenoyl, 18:0/18:1(9Z)) + 1-octadecanoyl,2-(9Z)-octadecenoyl-sn-glycerol 3-phosphate -> 1-octadecanoyl-sn-glycerol 3-phosphate + Triacylglycerol (18:0/18:1(9Z)/18:1(9Z)) | cytoplasm | - | - | -
PLDAGAT1801819Z1819Z3: phospholipid: diacylglycerol acyltransferase (18:1(9Z)) | 1,2-Diacyl-sn-glycerol (1-octadecanoyl,2-(9Z)-octadecenoyl, 18:0/18:1(9Z)) + 1-(11Z)-octadecenoyl,2-(9Z)-octadecenoyl-sn-glycerol 3-phosphate -> 1-octadec-11-enoyl-sn-glycerol 3-phosphate + Triacylglycerol (18:0/18:1(9Z)/18:1(9Z)) | cytoplasm | - | - | -
PLDAGAT1801819Z1819Z4: phospholipid: diacylglycerol acyltransferase (18:1(9Z)) | 1,2-Diacyl-sn-glycerol (1-octadecanoyl,2-(9Z)-octadecenoyl, 18:0/18:1(9Z)) + 1,2-di-(9Z)-octadecenoyl-sn-glycerol 3-phosphate -> 1-octadec-9-enoyl-sn-glycerol 3-phosphate + Triacylglycerol (18:0/18:1(9Z)/18:1(9Z)) | cytoplasm | - | - | -
PLDAGAT18111Z18111Z1819Z2: phospholipid: diacylglycerol acyltransferase (18:1(9Z)) | 1,2-Diacyl-sn-glycerol (1,2-di-(11Z)-octadecenoyl, 18:1(11Z)/18:1(11Z)) + 1-octadecanoyl,2-(9Z)-octadecenoyl-sn-glycerol 3-phosphate -> 1-octadecanoyl-sn-glycerol 3-phosphate + Triacylglycerol (18:1(11Z)/18:1(11Z)/18:1(9Z)) | cytoplasm | - | - | -
PLDAGAT18111Z1819Z1819Z2: phospholipid: diacylglycerol acyltransferase (18:1(9Z)) | 1,2-Diacyl-sn-glycerol (1-(11Z)-octadecenoyl,2-(9Z)-octadecenoyl, 18:1(11Z)/18:1(9Z)) + 1-octadecanoyl,2-(9Z)-octadecenoyl-sn-glycerol 3-phosphate -> 1-octadecanoyl-sn-glycerol 3-phosphate + Triacylglycerol (18:1(11Z)/18:1(9Z)/18:1(9Z)) | cytoplasm | - | - | -
PLDAGAT1819Z18111Z1819Z2: phospholipid: diacylglycerol acyltransferase (18:1(9Z)) | 1,2-Diacyl-sn-glycerol (1-(9Z)-octadecenoyl,2-(11Z)-octadecenoyl, 18:1(9Z)/18:1(11Z)) + 1-octadecanoyl,2-(9Z)-octadecenoyl-sn-glycerol 3-phosphate -> 1-octadecanoyl-sn-glycerol 3-phosphate + Triacylglycerol (18:1(9Z)/18:1(11Z)/18:1(9Z)) | cytoplasm | - | - | -
PLDAGAT1819Z1819Z1819Z2: phospholipid: diacylglycerol acyltransferase (18:1(9Z)) | 1,2-Diacyl-sn-glycerol (1,2-di-(9Z)-octadecenoyl, 18:1(9Z)/18:1(9Z)) + 1-octadecanoyl,2-(9Z)-octadecenoyl-sn-glycerol 3-phosphate -> 1-octadecanoyl-sn-glycerol 3-phosphate + Triacylglycerol (18:1(9Z)/18:1(9Z)/18:1(9Z)) | cytoplasm | - | - | -
DAGK181: diacylglycerol kinase (18:1(11Z)/18:1(11Z)) | 1,2-Diacyl-sn-glycerol (1,2-di-(11Z)-octadecenoyl, 18:1(11Z)/18:1(11Z)) + ATP -> ADP + H+ + 1-(11Z)-octadecenoyl,2-(11Z)-octadecenoyl-sn-glycerol 3-phosphate | cytoplasm | - | GFH18789.1 | -
PAPA181: phosphatidate phosphatase (18:1(11Z)/18:1(11Z)) | H2O + 1-(11Z)-octadecenoyl,2-(11Z)-octadecenoyl-sn-glycerol 3-phosphate -> 1,2-Diacyl-sn-glycerol (1,2-di-(11Z)-octadecenoyl, 18:1(11Z)/18:1(11Z)) + Phosphate | cytoplasm | - | - | -
PLDAGAT18111Z18111Z1601: phospholipid: diacylglycerol acyltransferase (16:0) | 1,2-Diacyl-sn-glycerol (1,2-di-(11Z)-octadecenoyl, 18:1(11Z)/18:1(11Z)) + 1-(11Z)-octadecenoyl,2-hexadecanoyl-sn-glycerol 3-phosphate -> 1-octadec-11-enoyl-sn-glycerol 3-phosphate + Triacylglycerol (18:1(11Z)/18:1(11Z)/16:0) | cytoplasm | - | - | -
PLDAGAT18111Z18111Z1602: phospholipid: diacylglycerol acyltransferase (16:0) | 1,2-Diacyl-sn-glycerol (1,2-di-(11Z)-octadecenoyl, 18:1(11Z)/18:1(11Z)) + 1-(9Z)-octadecenoyl,2-hexadecanoyl-sn-glycerol 3-phosphate -> 1-octadec-9-enoyl-sn-glycerol 3-phosphate + Triacylglycerol (18:1(11Z)/18:1(11Z)/16:0) | cytoplasm | - | - | -
PLDAGAT18111Z18111Z18111Z2: phospholipid: diacylglycerol acyltransferase (18:1(11Z)) | 1,2-Diacyl-sn-glycerol (1,2-di-(11Z)-octadecenoyl, 18:1(11Z)/18:1(11Z)) + 1-(11Z)-octadecenoyl,2-(11Z)-octadecenoyl-sn-glycerol 3-phosphate -> 1-octadec-11-enoyl-sn-glycerol 3-phosphate + Triacylglycerol (18:1(11Z)/18:1(11Z)/18:1(11Z)) | cytoplasm | - | - | -
PLDAGAT18111Z18111Z18111Z3: phospholipid: diacylglycerol acyltransferase (18:1(11Z)) | 1,2-Diacyl-sn-glycerol (1,2-di-(11Z)-octadecenoyl, 18:1(11Z)/18:1(11Z)) + 1-(9Z)-octadecenoyl,2-(11Z)-octadecenoyl-sn-glycerol 3-phosphate -> 1-octadec-9-enoyl-sn-glycerol 3-phosphate + Triacylglycerol (18:1(11Z)/18:1(11Z)/18:1(11Z)) | cytoplasm | - | - | -
PLDAGAT18111Z18111Z1819Z3: phospholipid: diacylglycerol acyltransferase (18:1(9Z)) | 1,2-Diacyl-sn-glycerol (1,2-di-(11Z)-octadecenoyl, 18:1(11Z)/18:1(11Z)) + 1-(11Z)-octadecenoyl,2-(9Z)-octadecenoyl-sn-glycerol 3-phosphate -> 1-octadec-11-enoyl-sn-glycerol 3-phosphate + Triacylglycerol (18:1(11Z)/18:1(11Z)/18:1(9Z)) | cytoplasm | - | - | -
PLDAGAT18111Z18111Z1819Z4: phospholipid: diacylglycerol acyltransferase (18:1(9Z)) | 1,2-Diacyl-sn-glycerol (1,2-di-(11Z)-octadecenoyl, 18:1(11Z)/18:1(11Z)) + 1,2-di-(9Z)-octadecenoyl-sn-glycerol 3-phosphate -> 1-octadec-9-enoyl-sn-glycerol 3-phosphate + Triacylglycerol (18:1(11Z)/18:1(11Z)/18:1(9Z)) | cytoplasm | - | - | -
PLDAGAT18111Z1819Z18111Z2: phospholipid: diacylglycerol acyltransferase (18:1(11Z)) | 1,2-Diacyl-sn-glycerol (1-(11Z)-octadecenoyl,2-(9Z)-octadecenoyl, 18:1(11Z)/18:1(9Z)) + 1-(11Z)-octadecenoyl,2-(11Z)-octadecenoyl-sn-glycerol 3-phosphate -> 1-octadec-11-enoyl-sn-glycerol 3-phosphate + Triacylglycerol (18:1(11Z)/18:1(9Z)/18:1(11Z)) | cytoplasm | - | - | -
PLDAGAT1819Z18111Z18111Z2: phospholipid: diacylglycerol acyltransferase (18:1(11Z)) | 1,2-Diacyl-sn-glycerol (1-(9Z)-octadecenoyl,2-(11Z)-octadecenoyl, 18:1(9Z)/18:1(11Z)) + 1-(11Z)-octadecenoyl,2-(11Z)-octadecenoyl-sn-glycerol 3-phosphate -> 1-octadec-11-enoyl-sn-glycerol 3-phosphate + Triacylglycerol (18:1(9Z)/18:1(11Z)/18:1(11Z)) | cytoplasm | - | - | -
PLDAGAT1819Z1819Z18111Z2: phospholipid: diacylglycerol acyltransferase (18:1(11Z)) | 1,2-Diacyl-sn-glycerol (1,2-di-(9Z)-octadecenoyl, 18:1(9Z)/18:1(9Z)) + 1-(11Z)-octadecenoyl,2-(11Z)-octadecenoyl-sn-glycerol 3-phosphate -> 1-octadec-11-enoyl-sn-glycerol 3-phosphate + Triacylglycerol (18:1(9Z)/18:1(9Z)/18:1(11Z)) | cytoplasm | - | - | -
DAGK18111Z1819Z: diacylglycerol kinase (18:1(11Z)/18:1(9Z)) | 1,2-Diacyl-sn-glycerol (1-(11Z)-octadecenoyl,2-(9Z)-octadecenoyl, 18:1(11Z)/18:1(9Z)) + ATP -> ADP + H+ + 1-(11Z)-octadecenoyl,2-(9Z)-octadecenoyl-sn-glycerol 3-phosphate | cytoplasm | - | GFH18789.1 | -
PAPA18111Z1819Z: phosphatidate phosphatase (18:1(11Z)/18:1(9Z)) | H2O + 1-(11Z)-octadecenoyl,2-(9Z)-octadecenoyl-sn-glycerol 3-phosphate -> 1,2-Diacyl-sn-glycerol (1-(11Z)-octadecenoyl,2-(9Z)-octadecenoyl, 18:1(11Z)/18:1(9Z)) + Phosphate | cytoplasm | - | - | -
PLDAGAT18111Z1819Z1601: phospholipid: diacylglycerol acyltransferase (16:0) | 1,2-Diacyl-sn-glycerol (1-(11Z)-octadecenoyl,2-(9Z)-octadecenoyl, 18:1(11Z)/18:1(9Z)) + 1-(11Z)-octadecenoyl,2-hexadecanoyl-sn-glycerol 3-phosphate -> 1-octadec-11-enoyl-sn-glycerol 3-phosphate + Triacylglycerol (18:1(11Z)/18:1(9Z)/16:0) | cytoplasm | - | - | -
PLDAGAT18111Z1819Z1602: phospholipid: diacylglycerol acyltransferase (16:0) | 1,2-Diacyl-sn-glycerol (1-(11Z)-octadecenoyl,2-(9Z)-octadecenoyl, 18:1(11Z)/18:1(9Z)) + 1-(9Z)-octadecenoyl,2-hexadecanoyl-sn-glycerol 3-phosphate -> 1-octadec-9-enoyl-sn-glycerol 3-phosphate + Triacylglycerol (18:1(11Z)/18:1(9Z)/16:0) | cytoplasm | - | - | -
PLDAGAT18111Z1819Z18111Z3: phospholipid: diacylglycerol acyltransferase (18:1(11Z)) | 1,2-Diacyl-sn-glycerol (1-(11Z)-octadecenoyl,2-(9Z)-octadecenoyl, 18:1(11Z)/18:1(9Z)) + 1-(9Z)-octadecenoyl,2-(11Z)-octadecenoyl-sn-glycerol 3-phosphate -> 1-octadec-9-enoyl-sn-glycerol 3-phosphate + Triacylglycerol (18:1(11Z)/18:1(9Z)/18:1(11Z)) | cytoplasm | - | - | -
PLDAGAT18111Z1819Z1819Z3: phospholipid: diacylglycerol acyltransferase (18:1(9Z)) | 1,2-Diacyl-sn-glycerol (1-(11Z)-octadecenoyl,2-(9Z)-octadecenoyl, 18:1(11Z)/18:1(9Z)) + 1-(11Z)-octadecenoyl,2-(9Z)-octadecenoyl-sn-glycerol 3-phosphate -> 1-octadec-11-enoyl-sn-glycerol 3-phosphate + Triacylglycerol (18:1(11Z)/18:1(9Z)/18:1(9Z)) | cytoplasm | - | - | -
PLDAGAT18111Z1819Z1819Z4: phospholipid: diacylglycerol acyltransferase (18:1(9Z)) | 1,2-Diacyl-sn-glycerol (1-(11Z)-octadecenoyl,2-(9Z)-octadecenoyl, 18:1(11Z)/18:1(9Z)) + 1,2-di-(9Z)-octadecenoyl-sn-glycerol 3-phosphate -> 1-octadec-9-enoyl-sn-glycerol 3-phosphate + Triacylglycerol (18:1(11Z)/18:1(9Z)/18:1(9Z)) | cytoplasm | - | - | -
PLDAGAT1819Z18111Z1819Z3: phospholipid: diacylglycerol acyltransferase (18:1(9Z)) | 1,2-Diacyl-sn-glycerol (1-(9Z)-octadecenoyl,2-(11Z)-octadecenoyl, 18:1(9Z)/18:1(11Z)) + 1-(11Z)-octadecenoyl,2-(9Z)-octadecenoyl-sn-glycerol 3-phosphate -> 1-octadec-11-enoyl-sn-glycerol 3-phosphate + Triacylglycerol (18:1(9Z)/18:1(11Z)/18:1(9Z)) | cytoplasm | - | - | -
PLDAGAT1819Z1819Z1819Z3: phospholipid: diacylglycerol acyltransferase (18:1(9Z)) | 1,2-Diacyl-sn-glycerol (1,2-di-(9Z)-octadecenoyl, 18:1(9Z)/18:1(9Z)) + 1-(11Z)-octadecenoyl,2-(9Z)-octadecenoyl-sn-glycerol 3-phosphate -> 1-octadec-11-enoyl-sn-glycerol 3-phosphate + Triacylglycerol (18:1(9Z)/18:1(9Z)/18:1(9Z)) | cytoplasm | - | - | -
DAGK1819Z18111Z: diacylglycerol kinase (18:1(9Z)/18:1(11Z)) | 1,2-Diacyl-sn-glycerol (1-(9Z)-octadecenoyl,2-(11Z)-octadecenoyl, 18:1(9Z)/18:1(11Z)) + ATP -> ADP + H+ + 1-(9Z)-octadecenoyl,2-(11Z)-octadecenoyl-sn-glycerol 3-phosphate | cytoplasm | - | GFH18789.1 | -
PAPA1819Z18111Z: phosphatidate phosphatase (18:1(9Z)/18:1(11Z)) | H2O + 1-(9Z)-octadecenoyl,2-(11Z)-octadecenoyl-sn-glycerol 3-phosphate -> 1,2-Diacyl-sn-glycerol (1-(9Z)-octadecenoyl,2-(11Z)-octadecenoyl, 18:1(9Z)/18:1(11Z)) + Phosphate | cytoplasm | - | - | -
PLDAGAT1819Z18111Z1601: phospholipid: diacylglycerol acyltransferase (16:0) | 1,2-Diacyl-sn-glycerol (1-(9Z)-octadecenoyl,2-(11Z)-octadecenoyl, 18:1(9Z)/18:1(11Z)) + 1-(11Z)-octadecenoyl,2-hexadecanoyl-sn-glycerol 3-phosphate -> 1-octadec-11-enoyl-sn-glycerol 3-phosphate + Triacylglycerol (18:1(9Z)/18:1(11Z)/16:0) | cytoplasm | - | - | -
PLDAGAT1819Z18111Z1602: phospholipid: diacylglycerol acyltransferase (16:0) | 1,2-Diacyl-sn-glycerol (1-(9Z)-octadecenoyl,2-(11Z)-octadecenoyl, 18:1(9Z)/18:1(11Z)) + 1-(9Z)-octadecenoyl,2-hexadecanoyl-sn-glycerol 3-phosphate -> 1-octadec-9-enoyl-sn-glycerol 3-phosphate + Triacylglycerol (18:1(9Z)/18:1(11Z)/16:0) | cytoplasm | - | - | -
PLDAGAT1819Z18111Z18111Z3: phospholipid: diacylglycerol acyltransferase (18:1(11Z)) | 1,2-Diacyl-sn-glycerol (1-(9Z)-octadecenoyl,2-(11Z)-octadecenoyl, 18:1(9Z)/18:1(11Z)) + 1-(9Z)-octadecenoyl,2-(11Z)-octadecenoyl-sn-glycerol 3-phosphate -> 1-octadec-9-enoyl-sn-glycerol 3-phosphate + Triacylglycerol (18:1(9Z)/18:1(11Z)/18:1(11Z)) | cytoplasm | - | - | -
PLDAGAT1819Z18111Z1819Z4: phospholipid: diacylglycerol acyltransferase (18:1(9Z)) | 1,2-Diacyl-sn-glycerol (1-(9Z)-octadecenoyl,2-(11Z)-octadecenoyl, 18:1(9Z)/18:1(11Z)) + 1,2-di-(9Z)-octadecenoyl-sn-glycerol 3-phosphate -> 1-octadec-9-enoyl-sn-glycerol 3-phosphate + Triacylglycerol (18:1(9Z)/18:1(11Z)/18:1(9Z)) | cytoplasm | - | - | -
PLDAGAT1819Z1819Z18111Z3: phospholipid: diacylglycerol acyltransferase (18:1(11Z)) | 1,2-Diacyl-sn-glycerol (1,2-di-(9Z)-octadecenoyl, 18:1(9Z)/18:1(9Z)) + 1-(9Z)-octadecenoyl,2-(11Z)-octadecenoyl-sn-glycerol 3-phosphate -> 1-octadec-9-enoyl-sn-glycerol 3-phosphate + Triacylglycerol (18:1(9Z)/18:1(9Z)/18:1(11Z)) | cytoplasm | - | - | -
DAGK1819Z1819Z: diacylglycerol kinase (18:1(9Z)/18:1(9Z)) | 1,2-Diacyl-sn-glycerol (1,2-di-(9Z)-octadecenoyl, 18:1(9Z)/18:1(9Z)) + ATP -> ADP + H+ + 1,2-di-(9Z)-octadecenoyl-sn-glycerol 3-phosphate | cytoplasm | - | GFH18789.1 | -
PAPA1819Z1819Z: phosphatidate phosphatase (18:1(9Z)/18:1(9Z)) | H2O + 1,2-di-(9Z)-octadecenoyl-sn-glycerol 3-phosphate -> 1,2-Diacyl-sn-glycerol (1,2-di-(9Z)-octadecenoyl, 18:1(9Z)/18:1(9Z)) + Phosphate | cytoplasm | - | - | -
PLDAGAT1819Z1819Z1601: phospholipid: diacylglycerol acyltransferase (16:0) | 1,2-Diacyl-sn-glycerol (1,2-di-(9Z)-octadecenoyl, 18:1(9Z)/18:1(9Z)) + 1-(11Z)-octadecenoyl,2-hexadecanoyl-sn-glycerol 3-phosphate -> 1-octadec-11-enoyl-sn-glycerol 3-phosphate + Triacylglycerol (18:1(9Z)/18:1(9Z)/16:0) | cytoplasm | - | - | -
PLDAGAT1819Z1819Z1602: phospholipid: diacylglycerol acyltransferase (16:0) | 1,2-Diacyl-sn-glycerol (1,2-di-(9Z)-octadecenoyl, 18:1(9Z)/18:1(9Z)) + 1-(9Z)-octadecenoyl,2-hexadecanoyl-sn-glycerol 3-phosphate -> 1-octadec-9-enoyl-sn-glycerol 3-phosphate + Triacylglycerol (18:1(9Z)/18:1(9Z)/16:0) | cytoplasm | - | - | -
PLDAGAT1819Z1819Z1819Z4: phospholipid: diacylglycerol acyltransferase (18:1(9Z)) | 1,2-Diacyl-sn-glycerol (1,2-di-(9Z)-octadecenoyl, 18:1(9Z)/18:1(9Z)) + 1,2-di-(9Z)-octadecenoyl-sn-glycerol 3-phosphate -> 1-octadec-9-enoyl-sn-glycerol 3-phosphate + Triacylglycerol (18:1(9Z)/18:1(9Z)/18:1(9Z)) | cytoplasm | - | - | -
DAGK160: diacylglycerol kinase (n-C16:0) | ATP + 1,2-Diacyl-sn-glycerol (dihexadecanoyl, n-C16:0) -> ADP + H+ + 1,2-dihexadecanoyl-sn-glycerol 3-phosphate | cytoplasm | 2.7.1.107 | GFH18789.1 | -
PAPA160: phosphatidate phosphatase (n-C16:0) | H2O + 1,2-dihexadecanoyl-sn-glycerol 3-phosphate -> Phosphate + 1,2-Diacyl-sn-glycerol (dihexadecanoyl, n-C16:0) | cytoplasm | 3.1.3.4 | - | -
dagk18111z160Cv: diacylglycerol kinase (18:1(11z)/16:0) | ATP + 1,2-Diacyl-sn-glycerol (1-(11Z)-octadecenoyl,2-hexadecanoyl, 18:1(11Z)/16:0) -> ADP + H+ + 1-(11Z)-octadecenoyl,2-hexadecanoyl-sn-glycerol 3-phosphate | cytoplasm | - | GFH18789.1 | -
papa18111z160Cv: phosphatidate phosphatase (18:1(11z)/16:0) | H2O + 1-(11Z)-octadecenoyl,2-hexadecanoyl-sn-glycerol 3-phosphate -> Phosphate + 1,2-Diacyl-sn-glycerol (1-(11Z)-octadecenoyl,2-hexadecanoyl, 18:1(11Z)/16:0) | cytoplasm | - | - | -
dagk1819z160Cv: diacylglycerol kinase (18:1(9z)/16:0) | ATP + 1,2-Diacyl-sn-glycerol (1-(9Z)-octadecenoyl,2-hexadecanoyl, 18:1(9Z)/16:0) -> ADP + H+ + 1-(9Z)-octadecenoyl,2-hexadecanoyl-sn-glycerol 3-phosphate | cytoplasm | - | GFH18789.1 | -
papa1819z160Cv: phosphatidate phosphatase (18:1(9z)/16:0) | H2O + 1-(9Z)-octadecenoyl,2-hexadecanoyl-sn-glycerol 3-phosphate -> Phosphate + 1,2-Diacyl-sn-glycerol (1-(9Z)-octadecenoyl,2-hexadecanoyl, 18:1(9Z)/16:0) | cytoplasm | - | - | -
dagk1819z1619zCv: diacylglycerol kinase (18:1(9z)/16:1(9z)) | ATP + 1,2-Diacyl-sn-glycerol (1-(9Z)-octadecenoyl,2-(9Z)-hexadecenoyl, 18:1(9Z)/16:1(9Z)) -> ADP + H+ + 1-(9Z)-octadecenoyl,2-(9Z)-hexadecenoyl-sn-glycerol 3-phosphate | cytoplasm | - | GFH18789.1 | -
papa1819z1619zCv: phosphatidate phosphatase (18:1(9z)/16:1(9z)) | H2O + 1-(9Z)-octadecenoyl,2-(9Z)-hexadecenoyl-sn-glycerol 3-phosphate -> Phosphate + 1,2-Diacyl-sn-glycerol (1-(9Z)-octadecenoyl,2-(9Z)-hexadecenoyl, 18:1(9Z)/16:1(9Z)) | cytoplasm | - | - | -
dagk181hCv: diacylglycerol kinase (18:1(11z)/18:1(11z)), chloroplast | ATP + 12dgr18111z18111z -> ADP + H+ + pa18111z18111z | chloroplast | - | GFH18789.1 | -
papa181hCv: phosphatidate phosphatase (18:1(11z)/18:1(11z)), chloroplast | H2O + pa18111z18111z -> Phosphate + 12dgr18111z18111z | chloroplast | - | - | -